Cationic antimicrobial peptide (CAMP) resistance - Streptococcus suis SC84 (serotype 2)
KEGG pathway sss01503
Organism: Streptococcus suis SC84 (serotype 2) (Prokaryotes > Bacteria > Bacilli > Streptococcus)
Projected from a reference pathway through KEGG orthologs, so not all of it need apply to this organism.
Class: Human Diseases > Drug resistance: antimicrobial

Cationic antimicrobial peptides (CAMPs) play an important role in host defense against microbial infection and are key components of the innate immune response. These are found among all classes of life ranging from prokaryotes to humans. In addition to the natural peptides, thousands of synthetic variants have been produced. CAMPs weaken the integrity of the bacterial inner and outer membranes and subsequently kill bacterial cells. On the other hand, bacteria have developed a number of mechanisms against CAMPs. These resistance mechanisms include decreased affinity to CAMPs by substitution of anionic cell surface constituents with cationic molecules; biosynthesis and crosslinking of cell envelope components; external trapping mechanisms that bind or neutralize the CAMPs by direct secretion of proteins, or the release of CAMPs binding molecules from the host cell surface; membrane efflux pumps; and production of peptidases.

Interactions and regulation (reference wiring, genes placed by orthology):
- Key: -> activation, -| inhibition, => induced expression, =| repressed expression, --- binding, -+- dissociation, ..> indirect effect, -/- lost interaction, ... state change.
- dltD --- dltB
- dltC --- D-Alanine

Genes:
- SSUSC84_1160: putative N-acetylmuramoyl-L-alanine amidase [K01448; EC 3.5.1.28]
- htrA (SSUSC84_1985): serine protease [K04771; EC 3.4.21.107]
- SSUSC84_1210: putative cyclophilin type peptidyl-prolyl cis-trans isomerase [K03767; EC 5.2.1.8]
- dltA (SSUSC84_0569): D-alanine--poly(phosphoribitol) ligase subunit 1 [K03367; EC 6.1.1.13]
- dltB (SSUSC84_0570): putative activated D-alanine transport protein [K03739]
- dltC (SSUSC84_0571): D-alanyl carrier protein [K14188; EC 6.1.1.13]
- dltD (SSUSC84_0572): putative D-alanyl-lipoteichoic acid biosynthesis protein [K03740]
